iPfu, Genome-scale metabolic model of Pyrococcus furiosus Strain DSM 3638 (zhanglab/GEM-iPfu): "Thiamine metabolism"
Organism: an organism or community that the file does not name
4 reactions and 3 genes.

- H2O + Thiamine <=> Proton (H+) + 4-Amino-5-hydroxymethyl-2-methylpyrimidine + 5-(2-Hydroxyethyl)-4-methylthiazole in the cytosol. Thiamin hydrolase (EC 3.5.99.2), encoded by PF1338.
- H2O + 4-Amino-5-aminomethyl-2-methylpyrimidine <=> Ammonia + 4-Amino-5-hydroxymethyl-2-methylpyrimidine in the cytosol. 4-amino-5-aminomethyl-2-methylpyrimidine aminohydrolase (EC 3.5.99.2, 3.5.99.-), encoded by PF1338 and PF1337.
- ATP + 5-(2-Hydroxyethyl)-4-methylthiazole <=> ADP + 4-Methyl-5-(2-phosphoethyl)-thiazole in the cytosol. ATP:4-methyl-5-(2-hydroxyethyl)-thiazole 2-phosphotransferase (EC 2.7.1.50), encoded by PF1335.
- H2O + N-Formyl-4-amino-5-aminomethyl-2-methylpyrimidine <=> Formate (For) + 4-Amino-5-aminomethyl-2-methylpyrimidine in the cytosol. N-formyl-4-amino-5-aminomethyl-2-methylpyrimidine amidohydrolase (EC 3.5.1.-), encoded by PF1337.